blankName (saracardoso/Metabolic_Models): Fatty acid biosynthesis
Organism: Homo sapiens
62 reactions and 22 genes.

1. MAR00709, EC 3.1.2.2, 3.1.2.22
   H2O + palmitoyl-CoA -> CoA + H+ + palmitate  (peroxisome)
   Genes: ACOT7 or ACOT2 or PPT1 or BAAT or ACOT4 or ACOT1 or ACOT6 or PPT2 or EGFL8
   Evidence: PMID 10092594, 6151837 Closed in the default model.

2. MAR02172, EC 3.1.2.14, 3.1.2.21
   dodecanoyl-[ACP] + H2O -> [ACP] + H+ + lauric acid  (cytosol)
   Genes: OLAH or FASN Closed in the default model.

3. MAR02150, EC 2.3.1.85
   [ACP] + acetyl-CoA -> acetyl-[ACP] + CoA  (cytosol)
   Genes: FASN
   Evidence: PMID 11750882, 4452359, 6137188, 7567999, 7834997, 8962082

4. MAR02151, EC 2.3.1.85, 2.3.1.39
   [ACP] + malonyl-CoA -> CoA + malonyl-[ACP]  (cytosol)
   Genes: MCAT or FASN
   Evidence: PMID 11750882, 12882974, 4452359, 6137188, 7567999, 7834997, 8962082

5. 3-Oxoacyl-Acp Synthase, Mitochondrial Polyunsaturated Fatty Acid Biosynthesis, EC 2.3.1.85
   H+ + hexadecanoyl-[ACP] + malonyl-[ACP] -> [ACP] + CO2 + 3-Oxostearoyl-ACP  (cytosol)
   Genes: OXSM
   Evidence: PMID 11750882, 4452359, 6137188, 7567999, 7834997, 8962082

6. Fatty Acid Synthase Polyunsaturated Fatty Acid Biosynthesis, EC 2.3.1.85
   H+ + NADPH + 3-Oxostearoyl-ACP -> NADP+ + 3-Hydroxystearoyl-ACP  (cytosol)
   Genes: FASN
   Evidence: PMID 11750882, 4452359, 6137188, 7567999, 7834997, 8962082

7. Fatty Acid Synthase Polyunsaturated Fatty Acid Biosynthesis, EC 2.3.1.85
   3-Hydroxystearoyl-ACP -> H2O + (2E)-Octadecenoyl-ACP  (cytosol)
   Genes: FASN
   Evidence: PMID 7567999

8. Fatty Acid Synthase Polyunsaturated Fatty Acid Biosynthesis, EC 2.3.1.85
   H+ + NADPH + (2E)-Octadecenoyl-ACP -> NADP+ + Stearoyl-ACP  (cytosol)
   Genes: FASN
   Evidence: PMID 7567999

9. Oleoyl-Acp Hydrolase, EC 2.3.1.85
   H2O + Stearoyl-ACP -> [ACP] + H+ + stearate  (cytosol)
   Genes: OLAH
   Evidence: PMID 7567999

10. MAR02177, EC 3.1.2.14, 2.3.1.85
   H2O + tetradecanoyl-[ACP] -> [ACP] + H+ + myristic acid  (cytosol)
   Genes: OLAH or FASN Closed in the default model.

11. MAR02182, EC 3.1.2.14, 2.3.1.85
   H2O + hexadecanoyl-[ACP] -> [ACP] + H+ + palmitate  (cytosol)
   Genes: OLAH or FASN
   Evidence: PMID 7567999 Closed in the default model.

12. Fas180, EC 2.7.1.91
   3 H+ + malonyl-CoA + 2 NADPH + palmitate -> CO2 + CoA + H2O + 2 NADP+ + stearate  (cytosol)
   Evidence: PMID 22041191 Closed in the default model.

13. MAR02248, EC 3.1.2.14, 2.3.1.85
   H2O + tridecanoyl-[ACP] -> [ACP] + H+ + tridecylic acid  (cytosol)
   Genes: OLAH or FASN Closed in the default model.

14. MAR02253, EC 3.1.2.14, 2.3.1.85
   H2O + pentadecanoyl-[ACP] -> [ACP] + H+ + pentadecylic acid  (cytosol)
   Genes: OLAH or FASN Closed in the default model.

15. MAR02258, EC 3.1.2.14, 2.3.1.85
   H2O + heptadecanoyl-[ACP] -> [ACP] + H+ + margaric acid  (cytosol)
   Genes: OLAH or FASN

16. Fatty Acyl Coenzyme A Desaturase (N-C18:2CoA -> N-C18:3CoA), EC 1.14.19.1
   H+ + linolenoyl-CoA + NADH + O2 -> (6Z,9Z,12Z,15Z)-octadecatetraenoyl-CoA + 2 H2O + NAD+  (cytosol)
   Genes: FADS2

17. Fatty-Acyl Coenzyme A Elongation (N-C20:4CoA), EC 2.3.1.86
   (6Z,9Z,12Z,15Z)-octadecatetraenoyl-CoA + 5 H+ + malonyl-CoA + 4 NADPH + O2 -> (8Z,11Z,14Z,17Z)-eicosatetraenoyl-CoA + CO2 + CoA + 3 H2O + 4 NADP+  (cytosol)
   Genes: ELOVL5 or ELOVL4 or ELOVL6 or ELOVL2
   Evidence: PMID 11138005, 15189125 Closed in the default model.

18. Fatty Acyl Coenzyme A Desaturase (N-C20:4CoA -> N-C20:5CoA), EC 1.14.19.1
   (8Z,11Z,14Z,17Z)-eicosatetraenoyl-CoA + H+ + NADH + O2 -> (5Z,8Z,11Z,14Z,17Z)-eicosapentaenoyl-CoA + 2 H2O + NAD+  (cytosol)
   Genes: FADS1

19. Fatty-Acyl Coenzyme A Elongation (N-C20:5CoA), EC 2.3.1.86
   (5Z,8Z,11Z,14Z,17Z)-eicosapentaenoyl-CoA + 5 H+ + malonyl-CoA + 4 NADPH + O2 -> (7Z,10Z,13Z,16Z,19Z)-docosapentaenoyl-CoA + CO2 + CoA + 3 H2O + 4 NADP+  (cytosol)
   Genes: ELOVL5 or ELOVL4 or ELOVL6 or ELOVL2
   Evidence: PMID 11138005, 15189125 Closed in the default model.

20. Fatty Acyl Coenzyme A Desaturase (N-C18:2CoA -> N-C18:3CoA), EC 1.14.99.25
   H+ + linoleoyl-CoA + NADH + O2 -> gamma-linolenoyl-CoA + 2 H2O + NAD+  (cytosol)
   Genes: FADS2 or FADS1 Closed in the default model.

21. Fatty-Acyl Coenzyme A Elongation (N-C18:3CoA), EC 2.3.1.86
   gamma-linolenoyl-CoA + 5 H+ + malonyl-CoA + 4 NADPH + O2 -> CO2 + CoA + dihomo-gamma-linolenoyl-CoA + 3 H2O + 4 NADP+  (cytosol)
   Genes: ELOVL5 or ELOVL4 or ELOVL6 or ELOVL2
   Evidence: PMID 11138005, 15189125 Closed in the default model.

22. Fatty Acyl Coenzyme A Desaturase (N-C20:3CoA -> N-C20:4CoA), EC 1.14.19.1
   dihomo-gamma-linolenoyl-CoA + H+ + NADH + O2 -> arachidonyl-CoA + 2 H2O + NAD+  (cytosol)
   Genes: FADS1 Closed in the default model.

23. Fatty-Acyl Coenzyme A Elongation (N-C20:4CoA), EC 2.3.1.86
   arachidonyl-CoA + 5 H+ + malonyl-CoA + 4 NADPH + O2 -> (7Z,10Z,13Z,16Z)-docosatetraenoyl-CoA + CO2 + CoA + 3 H2O + 4 NADP+  (cytosol)
   Genes: ELOVL5 or ELOVL4 or ELOVL6 or ELOVL2
   Evidence: PMID 11138005, 15189125 Closed in the default model.

24. Fatty Acyl Coenzyme A Desaturase (N-C22:4CoA -> N-C22:5CoA), EC 1.14.19.1
   H+ + NADH + O2 + (7Z,10Z,13Z,16Z)-docosatetraenoyl-CoA -> (4Z,7Z,10Z,13Z,16Z)-docosapentaenoyl-CoA + 2 H2O + NAD+  (peroxisome)

25. Fatty Acyl Coenzyme A Desaturase (N-C22:5CoA -> N-C22:6CoA), EC 1.14.19.1
   H+ + NADH + O2 + (7Z,10Z,13Z,16Z,19Z)-docosapentaenoyl-CoA -> (4Z,7Z,10Z,13Z,16Z,19Z)-docosahexaenoyl-CoA + 2 H2O + NAD+  (peroxisome)

26. Fatty Acyl Coenzyme A Synthase (N-C8:0CoA), Lumped Reaction, EC 2.3.1.86
   acetyl-CoA + 9 H+ + 3 malonyl-CoA + 6 NADPH -> 3 CO2 + 3 CoA + 3 H2O + 6 NADP+ + octanoyl-CoA  (cytosol)
   Genes: FASN
   Evidence: PMID 11756679, 15507492, 2669958

27. Fatty Acyl Coenzyme A Synthase (N-C10:0CoA), EC 2.3.1.86
   3 H+ + malonyl-CoA + 2 NADPH + octanoyl-CoA -> CO2 + CoA + decanoyl-CoA + H2O + 2 NADP+  (cytosol)
   Evidence: PMID 11756679, 15507492, 2669958 Closed in the default model.

28. Fatty-Acyl Coenzyme A Synthase (N-C12:0CoA), EC 2.3.1.86
   decanoyl-CoA + 3 H+ + malonyl-CoA + 2 NADPH -> CO2 + CoA + H2O + lauroyl-CoA + 2 NADP+  (cytosol)
   Evidence: PMID 11756679, 15507492 Closed in the default model.

29. Fatty-Acyl Coenzyme A Synthase (N-C14:0CoA), EC 2.3.1.86
   3 H+ + lauroyl-CoA + malonyl-CoA + 2 NADPH -> CO2 + CoA + H2O + myristoyl-CoA + 2 NADP+  (cytosol)
   Evidence: PMID 11756679, 15507492, 2669958 Closed in the default model.

30. Fatty-Acyl Coenzyme A Synthase (N-C16:0CoA), EC 2.3.1.86
   3 H+ + malonyl-CoA + myristoyl-CoA + 2 NADPH -> CO2 + CoA + H2O + 2 NADP+ + palmitoyl-CoA  (cytosol)
   Evidence: PMID 11756679, 15507492, 2669958 Closed in the default model.

31. Palmitoyl Coenzyme A Desaturase (N-C16:0CoA -> N-C16:1CoA), EC 1.14.19.1
   H+ + NADH + O2 + palmitoyl-CoA -> 2 H2O + NAD+ + palmitoleoyl-CoA  (cytosol)
   Genes: SCD
   Evidence: PMID 14967823

32. RE3241C, EC 2.3.1.16
   H+ + malonyl-CoA + palmitoleoyl-CoA -> CO2 + CoA + 3-Oxo-Cis-9-Octadecenoyl Coenzyme A  (cytosol)
   Genes: ELOVL5 or ELOVL4 or ELOVL6 or ELOVL2
   Evidence: PMID 10970790 Closed in the default model.

33. RE3242C, EC 2.3.1.16
   H+ + NADPH + 3-Oxo-Cis-9-Octadecenoyl Coenzyme A -> NADP+ + 3(S)-Hydroxy-Cis-9-Octadecenoyl Coenzyme A  (cytosol)
   Evidence: PMID 10970790 Closed in the default model.

34. RE3243C, EC 4.2.1.17
   3(S)-Hydroxy-Cis-9-Octadecenoyl Coenzyme A -> H2O + Trans,Cis-2,9-Octadecadienoyl Coenzyme A  (cytosol)
   Evidence: PMID 10970790, 11567032, 2114179 Closed in the default model.

35. RE3244C, EC 5.1.99.4
   H+ + NADPH + Trans,Cis-2,9-Octadecadienoyl Coenzyme A -> NADP+ + oleoyl-CoA  (cytosol)
   Evidence: PMID 10970790 Closed in the default model.

36. Fatty Acyl Coenzyme A Desaturase (N-C18:1CoA -> N-C18:2CoA), EC 1.14.99.25
   H+ + NADH + O2 + oleoyl-CoA -> (6Z,9Z)-octadecadienoyl-CoA + 2 H2O + NAD+  (cytosol)
   Genes: FADS2 Closed in the default model.

37. Fatty-Acyl Coenzyme A Synthase (N-C18:0CoA), EC 2.3.1.86
   3 H+ + malonyl-CoA + 2 NADPH + palmitoyl-CoA -> CO2 + CoA + H2O + 2 NADP+ + stearoyl-CoA  (cytosol)
   Evidence: PMID 11756679, 15507492, 2669958 Closed in the default model.

38. Stearoyl Coenzyme A Desaturase (N-C18:0CoA -> N-C18:1CoA), EC 1.14.19.1
   H+ + NADH + O2 + stearoyl-CoA -> 2 H2O + NAD+ + oleoyl-CoA  (cytosol)
   Genes: SCD
   Evidence: PMID 14967823 Closed in the default model.

39. Stearoyl Coenzyme A Desaturase (N-C18:0CoA -> N-C18:1CoA), EC 1.14.19.1
   H+ + NADH + O2 + stearoyl-CoA -> 2 H2O + NAD+ + 11-Octadecenoyl Coenzyme A  (cytosol)
   Genes: SCD
   Evidence: PMID 14967823 Closed in the default model.

40. Fatty Acyl Coenzyme A Desaturase (N-C18:1CoA -> N-C18:2CoA), EC 1.14.19.1
   H+ + NADH + O2 + 11-Octadecenoyl Coenzyme A -> (6Z,9Z)-octadecadienoyl-CoA + 2 H2O + NAD+  (cytosol)
   Genes: FADS2 Closed in the default model.

41. Stearoyl Coenzyme A Desaturase (N-C18:0CoA -> N-C18:1CoA), EC 1.14.19.1
   H+ + NADH + O2 + stearoyl-CoA -> (2E)-octadecenoyl-CoA + 2 H2O + NAD+  (cytosol)
   Genes: SCD
   Evidence: PMID 14967823 Closed in the default model.

42. Fatty Acyl Coenzyme A Desaturase (N-C18:1CoA -> N-C18:2CoA), EC 1.14.99.25
   (2E)-octadecenoyl-CoA + H+ + NADH + O2 -> (6Z,9Z)-octadecadienoyl-CoA + 2 H2O + NAD+  (cytosol)
   Genes: FADS2 Closed in the default model.

43. Desaturation of Myristic Acid to 9-Tetradecenoic Acid, EC 1.14.19.1
   H+ + myristoyl-CoA + NADH + O2 -> 2 H2O + NAD+ + Tetradecenoyl Coenzyme A (N-C14:1)  (cytosol)
   Genes: FADS2 Closed in the default model.

44. B-Ketoacyl Synthetase (Palmitate, N-C16:0), EC 2.3.1.85
   acetyl-CoA + 20 H+ + 7 malonyl-CoA + 14 NADPH -> 7 CO2 + 8 CoA + 6 H2O + 14 NADP+ + palmitate  (cytosol)
   Evidence: PMID 11756679, 15507492, 2669958 Closed in the default model.

45. (3R)-3-Hydroxytetradecanoyl-[Acyl-Carrier-Protein]:NADP+ Oxidoreductase Fatty Acid Biosynthesis, EC 2.3.1.85
   HMA + NADP+ -> 3-oxotetradecanoyl-[ACP] + H+ + NADPH  (cytosol)
   Genes: FASN
   Evidence: PMID 11750882, 4452359, 6137188, 7567999, 7834997, 8962082

46. RE0569E
   H+ + malonyl-CoA + eicosanoyl-CoA -> CO2 + CoA + 3-oxodocosanoyl-CoA  (extracellular)
   Genes: LOXL2
   Evidence: PMID 10479480 Closed in the default model.

47. RE3241R, EC 2.3.1.16
   H+ + malonyl-CoA + palmitoleoyl-CoA -> CO2 + CoA + 3-Oxo-Cis-9-Octadecenoyl Coenzyme A  (endoplasmic reticulum)
   Genes: ELOVL5 or ELOVL1 or ELOVL6 or ELOVL2
   Evidence: PMID 10970790

48. RE3242R, EC 4.2.1.17
   H+ + NADPH + 3-Oxo-Cis-9-Octadecenoyl Coenzyme A <-> NADP+ + 3(S)-Hydroxy-Cis-9-Octadecenoyl Coenzyme A  (endoplasmic reticulum)
   Genes: ELOVL1
   Evidence: PMID 10970790

49. RE3243R, EC 4.2.1.17
   3(S)-Hydroxy-Cis-9-Octadecenoyl Coenzyme A <-> H2O + Trans,Cis-2,9-Octadecadienoyl Coenzyme A  (endoplasmic reticulum)
   Genes: ELOVL1
   Evidence: PMID 10970790, 11567032, 2114179

50. RE3244R
   H+ + NADPH + Trans,Cis-2,9-Octadecadienoyl Coenzyme A <-> NADP+ + oleoyl-CoA  (endoplasmic reticulum)
   Genes: ELOVL1
   Evidence: PMID 10970790

51. RE3224R
   H+ + malonyl-CoA + oleoyl-CoA -> CO2 + CoA + 3-oxo-11-cis-eicosenoyl-CoA  (endoplasmic reticulum)
   Genes: ELOVL5 or ELOVL1 or ELOVL6 or ELOVL2
   Evidence: PMID 10970790

52. RE3227R
   H+ + NADPH + 3-oxo-11-cis-eicosenoyl-CoA <-> NADP+ + 3(S)-hydroxy-11-cis-eicosenoyl-CoA  (endoplasmic reticulum)
   Genes: ELOVL1
   Evidence: PMID 10970790

53. RE3228R
   3(S)-hydroxy-11-cis-eicosenoyl-CoA <-> H2O + trans,cis-2,11-eicosadienoyl-CoA  (endoplasmic reticulum)
   Genes: ELOVL1
   Evidence: PMID 10970790

54. RE3229R
   H+ + NADPH + trans,cis-2,11-eicosadienoyl-CoA <-> (11Z)-eicosenoyl-CoA + NADP+  (endoplasmic reticulum)
   Genes: ELOVL1
   Evidence: PMID 10970790

55. RE3225R
   (11Z)-eicosenoyl-CoA + H+ + malonyl-CoA -> CO2 + CoA + 3-oxo-13cis-docosenoyl-CoA  (endoplasmic reticulum)
   Genes: ELOVL5 or ELOVL1 or ELOVL6 or ELOVL2
   Evidence: PMID 10970790

56. RE3230R
   H+ + NADPH + 3-oxo-13cis-docosenoyl-CoA <-> NADP+ + 3(S)-hydroxy-13-cis-docosenoyl-CoA  (endoplasmic reticulum)
   Genes: ELOVL1
   Evidence: PMID 10970790

57. RE3231R
   3(S)-hydroxy-13-cis-docosenoyl-CoA <-> H2O + trans,cis-2,13-docosadienoyl-CoA  (endoplasmic reticulum)
   Genes: ELOVL1
   Evidence: PMID 10970790

58. RE3232R
   H+ + NADPH + trans,cis-2,13-docosadienoyl-CoA <-> (13Z)-docosenoyl-CoA + NADP+  (endoplasmic reticulum)
   Genes: ELOVL1
   Evidence: PMID 10970790

59. RE3226R
   (13Z)-docosenoyl-CoA + H+ + malonyl-CoA -> CO2 + CoA + 3-oxo-cis-15-tetracosaenoyl-CoA  (endoplasmic reticulum)
   Genes: ELOVL5 or ELOVL1 or ELOVL6 or ELOVL2
   Evidence: PMID 10970790

60. RE3234R, EC 1.1.1.35
   H+ + NADPH + 3-oxo-cis-15-tetracosaenoyl-CoA <-> NADP+ + 3(S)-hydroxy-cis-15-tetracosaenoyl-CoA  (endoplasmic reticulum)
   Genes: ELOVL1
   Evidence: PMID 10970790

61. RE3235R, EC 1.1.1.35
   3(S)-hydroxy-cis-15-tetracosaenoyl-CoA <-> H2O + trans,cis-2,15-tetracosadienoyl-CoA  (endoplasmic reticulum)
   Genes: ELOVL1
   Evidence: PMID 10970790

62. RE3236R
   H+ + NADPH + trans,cis-2,15-tetracosadienoyl-CoA <-> (15Z)-tetracosenoyl-CoA + NADP+  (endoplasmic reticulum)
   Genes: ELOVL1
   Evidence: PMID 10970790